A KEGG organism pathway
Organism: Neogale vison (American mink) (Eukaryotes > Animals > Mammals > Carnivora) (part 7 of 15)
Projected from a reference pathway through KEGG orthologs, so not all of it need apply to this organism.

## Reaction sequence 100
(5) (GlcN)1 (Ino(acyl)-P)1 (Man)1 <=> (GlcN)1 (Ino(acyl)-P)1 (Man)2. G00146 + Dolichyl phosphate D-mannose <=> G13128 + Dolichyl phosphate (R12350, EC 2.4.1.-). Catalysed by GPI mannosyltransferase 2: PIGV (122899616).
(6) (GlcN)1 (Ino(acyl)-P)1 (Man)2 <=> (GlcN)1 (Ino(acyl)-P)1 (Man)2 (EtN)1 (P)1. G13128 + Phosphatidylethanolamine <=> G00148 + 1,2-Diacyl-sn-glycerol (R12351, EC 2.7.-.-). Catalysed by GPI ethanolamine phosphate transferase 1: PIGN (122902841).
(7) (GlcN)1 (Ino(acyl)-P)1 (Man)2 (EtN)1 (P)1 <=> (GlcN)1 (Ino(acyl)-P)1 (Man)3 (EtN)1 (P)1. Dolichyl phosphate D-mannose + G00148 <=> Dolichyl phosphate + G00149 (R05922, EC 2.4.1.-). Catalysed by GPI mannosyltransferase 3: PIGB (122893122).
(8) (GlcN)1 (Ino(acyl)-P)1 (Man)3 (EtN)1 (P)1 <=> (GlcN)1 (Ino(acyl)-P)1 (Man)3 (EtN)2 (P)2. Phosphatidylethanolamine + G00149 <=> 1,2-Diacyl-sn-glycerol + G13044 (R08107, EC 2.7.-.-). Catalysed by GPI ethanolamine phosphate transferase 2/3 subunit F: 122889663, PIGF (122916363); GPI ethanolamine phosphate transferase 3 subunit O: PIGO (122917495).
(9) (GlcN)1 (Ino(acyl)-P)1 (Man)3 (EtN)2 (P)2 <=> (GlcN)1 (Ino(acyl)-P)1 (Man)3 (EtN)3 (P)3. Phosphatidylethanolamine + G13044 <=> 1,2-Diacyl-sn-glycerol + G13152 (R12702, EC 2.7.-.-). Catalysed by GPI ethanolamine phosphate transferase 2/3 subunit F: 122889663, PIGF; ethanolamine phosphate transferase 2 subunit G: PIGG (122919143).

## Reaction sequence 101
(1) L-Glutamine <=> Carbamoyl phosphate. 2 ATP + L-Glutamine + HCO3- + H2O <=> 2 ADP + Orthophosphate + L-Glutamate + Carbamoyl phosphate (R00575, EC 6.3.5.5). Catalysed by carbamoyl-phosphate synthase / aspartate carbamoyltransferase / dihydroorotase: CAD (122915225).
(2) Carbamoyl phosphate <=> N-Carbamoyl-L-aspartate. Carbamoyl phosphate + L-Aspartate <=> Orthophosphate + N-Carbamoyl-L-aspartate (R01397, EC 2.1.3.2). Catalysed by carbamoyl-phosphate synthase / aspartate carbamoyltransferase / dihydroorotase: CAD.
(3) N-Carbamoyl-L-aspartate <=> (S)-Dihydroorotate. (S)-Dihydroorotate + H2O <=> N-Carbamoyl-L-aspartate (R01993, EC 3.5.2.3). Catalysed by carbamoyl-phosphate synthase / aspartate carbamoyltransferase / dihydroorotase: CAD.
(4) (S)-Dihydroorotate <=> Orotate. (S)-Dihydroorotate + Quinone <=> Orotate + Hydroquinone (R01868, EC 1.3.5.2). Catalysed by dihydroorotate dehydrogenase: DHODH (122911278).
(5) Orotate + 5-Phospho-alpha-D-ribose 1-diphosphate <=> Orotidine 5'-phosphate. Orotidine 5'-phosphate + Diphosphate <=> Orotate + 5-Phospho-alpha-D-ribose 1-diphosphate (R01870, EC 2.4.2.10). Catalysed by uridine monophosphate synthetase: UMPS (122908861).
(6) Orotidine 5'-phosphate <=> UMP. Orotidine 5'-phosphate <=> UMP + CO2 (R00965, EC 4.1.1.23). Catalysed by uridine monophosphate synthetase: UMPS.

## Reaction sequence 102 (genes listed for only part of it)
(1) Propanoyl-CoA <=> Propenoyl-CoA. Electron-transferring flavoprotein + Propanoyl-CoA <=> Reduced electron-transferring flavoprotein + Propenoyl-CoA (R04432, EC 1.3.8.1). Catalysed by butyryl-CoA dehydrogenase: ACADS. Alternatively: Propanoyl-CoA + Oxygen <=> Propenoyl-CoA + Hydrogen peroxide (R12356, EC 1.3.3.6). Catalysed by acyl-CoA oxidase: ACOX1, ACOX3.
(2) Propenoyl-CoA <=> 3-Hydroxypropionyl-CoA. 3-Hydroxypropionyl-CoA <=> Propenoyl-CoA + H2O (R03045, EC 4.2.1.17). Catalysed by enoyl-CoA hydratase: ECHS1; enoyl-CoA hydratase / 3-hydroxyacyl-CoA dehydrogenase / 3,2-trans-enoyl-CoA isomerase: EHHADH; enoyl-CoA hydratase / long-chain 3-hydroxyacyl-CoA dehydrogenase: HADHA.
(3) 3-Hydroxypropionyl-CoA <=> 3-Hydroxypropanoate. 3-Hydroxypropanoate + CoA <=> 3-Hydroxypropionyl-CoA + H2O (R03158, EC 3.1.2.4). Catalysed by 3-hydroxyisobutyryl-CoA hydrolase: HIBCH (122902121).
(4) 3-Hydroxypropanoate <=> 3-Oxopropanoate. Reaction R01608. No gene is listed for this step.
(5) 3-Oxopropanoate <=> Acetyl-CoA. 3-Oxopropanoate + CoA + NAD+ <=> Acetyl-CoA + CO2 + NADH + H+ (R00705, EC 1.2.1.18, 1.2.1.27). Catalysed by malonate-semialdehyde dehydrogenase (acetylating) / methylmalonate-semialdehyde dehydrogenase: ALDH6A1 (122894307). Alternatively: 3-Oxopropanoate + CoA + NADP+ <=> Acetyl-CoA + CO2 + NADPH + H+ (R00706, EC 1.2.1.18). Catalysed by malonate-semialdehyde dehydrogenase (acetylating) / methylmalonate-semialdehyde dehydrogenase: ALDH6A1.

## Reaction sequence 103 (genes listed for only part of it)
(1) Xanthine <=> Urate. Reaction R02103 (XDH), as in step 7 of reaction sequence 16. Alternatively: Reaction R02107 (XDH), as in step 7 of reaction sequence 16.
(2) Urate <=> 5-Hydroxyisourate. Urate + Oxygen + H2O <=> 5-Hydroxyisourate + Hydrogen peroxide (R02106, EC 1.7.3.3). Catalysed by urate oxidase: 122898753.
(3) 5-Hydroxyisourate <=> 5-Hydroxy-2-oxo-4-ureido-2,5-dihydro-1H-imidazole-5-carboxylate. 5-Hydroxyisourate + H2O <=> 5-Hydroxy-2-oxo-4-ureido-2,5-dihydro-1H-imidazole-5-carboxylate (R06601, EC 3.5.2.17). Catalysed by 5-hydroxyisourate hydrolase: 122911110.
(4) 5-Hydroxy-2-oxo-4-ureido-2,5-dihydro-1H-imidazole-5-carboxylate <=> (S)-Allantoin. 5-Hydroxy-2-oxo-4-ureido-2,5-dihydro-1H-imidazole-5-carboxylate <=> (S)-Allantoin + CO2 (R06604, EC 4.1.1.97). Catalysed by 2-oxo-4-hydroxy-4-carboxy-5-ureidoimidazoline decarboxylase: URAD (122907822).
(5) (S)-Allantoin <=> Allantoate. Reaction R02425. No gene is listed for this step.
(6) Allantoate <=> Urea. Allantoate + H2O <=> (S)-Ureidoglycolate + Urea (R02422, EC 3.5.3.4). Catalysed by allantoicase: ALLC (122915342).

## Reaction sequence 104 (genes listed for only part of it)
(1) L-Glutamyl-tRNA(Glu) <=> (S)-4-Amino-5-oxopentanoate. Reaction R04109. No gene is listed for this step.
(2) (S)-4-Amino-5-oxopentanoate <=> 5-Aminolevulinate. Reaction R02272. No gene is listed for this step.
(3) 5-Aminolevulinate <=> Porphobilinogen. Reaction R00036 (ALAD), as in step 2 of reaction sequence 21.
(4) Porphobilinogen <=> Hydroxymethylbilane. Reaction R00084 (HMBS), as in step 3 of reaction sequence 21.
(5) Hydroxymethylbilane <=> Uroporphyrinogen III. Reaction R03165 (UROS), as in step 4 of reaction sequence 21.
(6) Uroporphyrinogen III <=> Coproporphyrinogen III. Reaction R03197 (UROD), as in step 5 of reaction sequence 21.
(7) Coproporphyrinogen III <=> Coproporphyrin III. Coproporphyrinogen III + 3 Oxygen <=> Coproporphyrin III + 3 Hydrogen peroxide (R04178, EC 1.3.3.15). Catalysed by protoporphyrinogen/coproporphyrinogen III oxidase: PPOX.
(8) Coproporphyrin III <=> Fe-coproporphyrin III. Fe-coproporphyrin III + 2 H+ <=> Coproporphyrin III + Fe2+ (R11329, EC 4.99.1.9). Catalysed by protoporphyrin/coproporphyrin ferrochelatase: FECH.
(9) Fe-coproporphyrin III <=> Heme. Reaction R11522. No gene is listed for this step.

## Reaction sequence 105 (genes listed for only part of it)
(1) L-Aspartate <=> Iminoaspartate. L-Aspartate + NAD+ <=> Iminoaspartate + NADH + H+ (R07410, EC 1.4.1.21). Catalysed by aspartate dehydrogenase: ASPDH (122911779). Alternatively: L-Aspartate + NADP+ <=> Iminoaspartate + NADPH + H+ (R07407, EC 1.4.1.21). Catalysed by aspartate dehydrogenase: ASPDH.
(2) Iminoaspartate <=> Quinolinate. Reaction R04292. No gene is listed for this step.
(3) Quinolinate <=> Nicotinate D-ribonucleotide. Reaction R03348 (QPRT), as in step 7 of reaction sequence 23.
(4) Nicotinate D-ribonucleotide <=> Deamino-NAD+. Reaction R03005 (NMNAT1, NMNAT3, NMNAT2), as in step 8 of reaction sequence 23.
(5) Deamino-NAD+ <=> NAD+. Reaction R00257 (122912200, NADSYN1, 122913413), as in step 9 of reaction sequence 23.

## Reaction sequence 106
(1) Octanoyl-[acp] <=> [Lipoyl-carrier protein E2]-N6-octanoyl-L-lysine. Octanoyl-[acp] + Lipoyl-carrier protein E2 <=> [Lipoyl-carrier protein E2]-N6-octanoyl-L-lysine + Acyl-carrier protein (R12427, EC 2.3.1.181). Catalysed by lipoyltransferase 1: LIPT1.
(2) [Lipoyl-carrier protein E2]-N6-octanoyl-L-lysine <=> Enzyme N6-(dihydrolipoyl)lysine. [Lipoyl-carrier protein E2]-N6-octanoyl-L-lysine + [Fe-S] cluster scaffold protein carrying a [4Fe-4S]2+ cluster + 2 S-Adenosyl-L-methionine + 2 Reduced [2Fe-2S] ferredoxin + 8 H+ <=> Enzyme N6-(dihydrolipoyl)lysine + [Fe-S] cluster scaffold protein + 2 Hydrogen sulfide + 4 Fe2+ + 2 L-Methionine + 2 5'-Deoxyadenosine + 2 Oxidized [2Fe-2S] ferredoxin (R12423, EC 2.8.1.8). Catalysed by lipoyl synthase: LIAS.
(3) From the substrate of step 1: Octanoyl-[acp] <=> [Glycine cleavage system H]-N6-octanoyl-L-lysine. Reaction R12428 (LIPT2), as in step 1 of reaction sequence 84.
(4) [Glycine cleavage system H]-N6-octanoyl-L-lysine <=> Dihydrolipoylprotein. Reaction R12424 (LIAS), as in step 2 of reaction sequence 84.

## Reaction sequence 107 (genes listed for only part of it)
(1) Progesterone <=> 11-Deoxycorticosterone. Progesterone + [Reduced NADPH---hemoprotein reductase] + Oxygen <=> 11-Deoxycorticosterone + [Oxidized NADPH---hemoprotein reductase] + H2O (R02213, EC 1.14.14.16). Catalysed by steroid 21-monooxygenase: 122911378.
(2) 11-Deoxycorticosterone <=> Corticosterone. 11-Deoxycorticosterone + 2 Reduced ferredoxin + Oxygen + 2 H+ <=> Corticosterone + 2 Oxidized ferredoxin + H2O (R03851, EC 1.14.15.4). Catalysed by steroid 11beta-monooxygenase: 122905498, 122905499.
(3) Corticosterone <=> 18-Hydroxycorticosterone. Reaction R03262. No gene is listed for this step.
(4) 18-Hydroxycorticosterone <=> Aldosterone. Reaction R03263. No gene is listed for this step.

## Reaction sequence 108 (genes listed for only part of it)
(1) Phosphatidate <=> CDP-diacylglycerol. CTP + Phosphatidate <=> Diphosphate + CDP-diacylglycerol (R01799, EC 2.7.7.41). Catalysed by phosphatidate cytidylyltransferase: CDS1 (122889457), CDS2 (122916242).
(2) CDP-diacylglycerol <=> Phosphatidylserine. Reaction R01800. No gene is listed for this step.
(3) Phosphatidylserine <=> Phosphatidylethanolamine. Phosphatidylserine <=> Phosphatidylethanolamine + CO2 (R02055, EC 4.1.1.65). Catalysed by phosphatidylserine decarboxylase: PISD (122903238).

## Further reactions
Obtusifoliol <=> 4alpha-Methyl-5alpha-ergosta-8,14,24(28)-trien-3beta-ol. Obtusifoliol + 3 [Reduced NADPH---hemoprotein reductase] + 3 Oxygen <=> 4alpha-Methyl-5alpha-ergosta-8,14,24(28)-trien-3beta-ol + Formate + 3 [Oxidized NADPH---hemoprotein reductase] + 4 H2O (R05731, EC 1.14.14.154). Catalysed by sterol 14alpha-demethylase: 122904807.
4alpha-Methyl-5alpha-ergosta-8,14,24(28)-trien-3beta-ol <=> 4alpha-Methylfecosterol. 4alpha-Methyl-5alpha-ergosta-8,14,24(28)-trien-3beta-ol + NADPH + H+ <=> 4alpha-Methylfecosterol + NADP+ (R07483, EC 1.3.1.70). Catalysed by Delta14-sterol reductase: TM7SF2.
4alpha-Methylfecosterol <=> 24-Methylenelophenol (R07484, EC 5.3.3.5). Catalysed by cholestenol Delta-isomerase: EBP.
Delta7-Avenasterol <=> 5-Dehydroavenasterol. Delta7-Avenasterol + 2 Ferrocytochrome b5 + Oxygen + 2 H+ <=> 5-Dehydroavenasterol + 2 Ferricytochrome b5 + 2 H2O (R07486, EC 1.14.19.20). Catalysed by Delta7-sterol 5-desaturase: SC5D.
5-Dehydroavenasterol <=> Isofucosterol (R07487, EC 1.3.1.21). Catalysed by 7-dehydrocholesterol reductase: DHCR7.
Isofucosterol <=> beta-Sitosterol. Isofucosterol + NADPH + H+ <=> beta-Sitosterol + NADP+ (R07488, EC 1.3.1.-). Catalysed by Delta24-sterol reductase: DHCR24.
Episterol <=> 5-Dehydroepisterol. Episterol + 2 Ferrocytochrome b5 + Oxygen + 2 H+ <=> 5-Dehydroepisterol + 2 Ferricytochrome b5 + 2 H2O (R07491, EC 1.14.19.20). Catalysed by Delta7-sterol 5-desaturase: SC5D.
5-Dehydroepisterol <=> 24-Methylenecholesterol (R07492, EC 1.3.1.21). Catalysed by 7-dehydrocholesterol reductase: DHCR7.
24-Methylenecholesterol <=> Campesterol. 24-Methylenecholesterol + NADPH + H+ <=> Campesterol + NADP+ (R07493, EC 1.3.1.-). Catalysed by Delta24-sterol reductase: DHCR24.
(3S)-Citramalyl-CoA <=> Acetyl-CoA + Pyruvate (R00237, EC 4.1.3.25). Catalysed by (S)-citramalyl-CoA lyase: CLYBL (122907215).
OPC8-CoA <=> trans-2-Enoyl-OPC8-CoA. OPC8-CoA + FAD <=> trans-2-Enoyl-OPC8-CoA + FADH2 (R07888, EC 1.3.3.6). Catalysed by acyl-CoA oxidase: ACOX1, ACOX3.
3-Oxo-OPC8-CoA <=> OPC6-CoA. OPC6-CoA + Acetyl-CoA <=> CoA + 3-Oxo-OPC8-CoA (R07891, EC 2.3.1.16). Catalysed by acetyl-CoA acyltransferase 1: ACAA1.
OPC6-CoA <=> trans-2-Enoyl-OPC6-CoA. OPC6-CoA + FAD <=> trans-2-Enoyl-OPC6-CoA + FADH2 (R07892, EC 1.3.3.6). Catalysed by acyl-CoA oxidase: ACOX1, ACOX3.
3-Oxo-OPC6-CoA <=> OPC4-CoA. OPC4-CoA + Acetyl-CoA <=> CoA + 3-Oxo-OPC6-CoA (R07895, EC 2.3.1.16). Catalysed by acetyl-CoA acyltransferase 1: ACAA1.
OPC4-CoA <=> trans-2-Enoyl-OPC4-CoA. OPC4-CoA + FAD <=> trans-2-Enoyl-OPC4-CoA + FADH2 (R07896, EC 1.3.3.6). Catalysed by acyl-CoA oxidase: ACOX1, ACOX3.
3-Oxo-OPC4-CoA <=> (+)-7-Isojasmonic acid CoA. (+)-7-Isojasmonic acid CoA + Acetyl-CoA <=> CoA + 3-Oxo-OPC4-CoA (R07899, EC 2.3.1.16). Catalysed by acetyl-CoA acyltransferase 1: ACAA1.
Pyruvate <=> Oxaloacetate. ATP + Pyruvate + HCO3- <=> ADP + Orthophosphate + Oxaloacetate (R00344, EC 6.4.1.1). Catalysed by pyruvate carboxylase: PC (122913167).
Citrate <=> Acetyl-CoA. ATP + Citrate + CoA <=> ADP + Orthophosphate + Acetyl-CoA + Oxaloacetate (R00352, EC 2.3.3.8). Catalysed by ATP citrate (pro-S)-lyase: ACLY (122906213).
(2S)-Ethylmalonyl-CoA <=> (2R)-Ethylmalonyl-CoA (R09979, EC 5.1.99.1). Catalysed by methylmalonyl-CoA/ethylmalonyl-CoA epimerase: MCEE.
2-Oxoglutarate <=> L-Glutamate. L-Glutamate + NADP+ + H2O <=> 2-Oxoglutarate + Ammonia + NADPH + H+ (R00248, EC 1.4.1.3). Catalysed by glutamate dehydrogenase (NAD(P)+): GLUD1 (122900862), 122902786.
D-Erythrose 4-phosphate + Glycerone phosphate <=> Sedoheptulose 1,7-bisphosphate. Sedoheptulose 1,7-bisphosphate <=> Glycerone phosphate + D-Erythrose 4-phosphate (R01829, EC 4.1.2.13). Catalysed by fructose-bisphosphate aldolase, class I: ALDOA, ALDOC, ALDOB.
3-Methyl-2-oxobutanoic acid <=> L-Valine. L-Valine + 2-Oxoglutarate <=> 3-Methyl-2-oxobutanoic acid + L-Glutamate (R01214, EC 2.6.1.42). Catalysed by branched-chain amino acid aminotransferase: BCAT1, BCAT2.
(S)-3-Methyl-2-oxopentanoic acid <=> L-Isoleucine. L-Isoleucine + 2-Oxoglutarate <=> (S)-3-Methyl-2-oxopentanoic acid + L-Glutamate (R02199, EC 2.6.1.42). Catalysed by branched-chain amino acid aminotransferase: BCAT1, BCAT2.
D-Glycerate <=> 2-Phospho-D-glycerate. D-Glycerate + ATP <=> 2-Phospho-D-glycerate + ADP (R08572, EC 2.7.1.165). Catalysed by glycerate 2-kinase: GLYCTK (122909362).
L-Glutamate <=> L-Glutamyl-tRNA(Glu). tRNA(Glu) + L-Glutamate + ATP <=> L-Glutamyl-tRNA(Glu) + Diphosphate + AMP (R05578, EC 6.1.1.17). Catalysed by glutamyl-tRNA synthetase: EARS2 (122895329); bifunctional glutamyl/prolyl-tRNA synthetase: EPRS1 (122918423).
Malonyl-[acp] methyl ester <=> 3-Ketoglutaryl-[acp] methyl ester. Malonyl-[acp] methyl ester + Malonyl-[acyl-carrier protein] <=> 3-Ketoglutaryl-[acp] methyl ester + CO2 + Acyl-carrier protein (R10115, EC 2.3.1.179). Catalysed by 3-oxoacyl-[acyl-carrier-protein] synthase II: OXSM.
Glutaryl-[acp] methyl ester <=> 3-Ketopimeloyl-[acp] methyl ester. Glutaryl-[acp] methyl ester + Malonyl-[acyl-carrier protein] <=> 3-Ketopimeloyl-[acp] methyl ester + CO2 + Acyl-carrier protein (R10119, EC 2.3.1.179). Catalysed by 3-oxoacyl-[acyl-carrier-protein] synthase II: OXSM.
Uridine <=> alpha-D-Ribose 1-phosphate. Uridine + Orthophosphate <=> Uracil + alpha-D-Ribose 1-phosphate (R01876, EC 2.4.2.3). Catalysed by uridine phosphorylase: UPP1 (122904656).
Riboflavin <=> FMN. ATP + Riboflavin <=> ADP + FMN (R00549, EC 2.7.1.26). Catalysed by riboflavin kinase: RFK (122917682).
5-Methoxy-2-methyl-3-(all-trans-polyprenyl)benzene-1,4-diol <=> 3-Demethylubiquinol. 5-Methoxy-2-methyl-3-(all-trans-polyprenyl)benzene-1,4-diol + Reduced acceptor + Oxygen <=> 3-Demethylubiquinol + Acceptor + H2O (R12067, EC 1.14.99.60). Catalysed by 3-demethoxyubiquinol 3-hydroxylase: COQ7.
L-Cystathionine <=> L-Homocysteine. L-Cystathionine + H2O <=> L-Homocysteine + Ammonia + Pyruvate (R01286, EC 4.4.1.13). Catalysed by kynurenine---oxoglutarate transaminase / cysteine-S-conjugate beta-lyase / glutamine---phenylpyruvate transaminase: KYAT3 (122900167), KYAT1 (122917189).
L-Homocysteine <=> L-Methionine. 5-Methyltetrahydrofolate + L-Homocysteine <=> Tetrahydrofolate + L-Methionine (R00946, EC 2.1.1.13). Catalysed by 5-methyltetrahydrofolate--homocysteine methyltransferase: MTR (122900633).
Cob(II)yrinate a,c diamide <=> Adenosyl cobyrinate a,c diamide. 2 ATP + 2 Cob(II)yrinate a,c diamide + [Reduced NADPH---hemoprotein reductase] <=> 2 Triphosphate + 2 Adenosyl cobyrinate a,c diamide + [Oxidized NADPH---hemoprotein reductase] (R12184, EC 2.5.1.17). Catalysed by cob(I)alamin adenosyltransferase: MMAB (122903322).
5-Carboxy-2-pentenoyl-CoA <=> (3S)-3-Hydroxyadipyl-CoA. 5-Carboxy-2-pentenoyl-CoA + H2O <=> (3S)-3-Hydroxyadipyl-CoA (R06942, EC 4.2.1.17). Catalysed by enoyl-CoA hydratase: ECHS1; enoyl-CoA hydratase / 3-hydroxyacyl-CoA dehydrogenase / 3,2-trans-enoyl-CoA isomerase: EHHADH; enoyl-CoA hydratase / long-chain 3-hydroxyacyl-CoA dehydrogenase: HADHA.
(3S)-3-Hydroxyadipyl-CoA <=> 3-Oxoadipyl-CoA. (3S)-3-Hydroxyadipyl-CoA + NAD+ <=> 3-Oxoadipyl-CoA + NADH + H+ (R06941, EC 1.1.1.35). Catalysed by 3-hydroxyacyl-CoA dehydrogenase: HADH; enoyl-CoA hydratase / 3-hydroxyacyl-CoA dehydrogenase / 3,2-trans-enoyl-CoA isomerase: EHHADH.
D-Fructose 6-phosphate <=> D-Mannose 6-phosphate. D-Mannose 6-phosphate <=> D-Fructose 6-phosphate (R00772, EC 5.3.1.8). Catalysed by mannose-6-phosphate isomerase: MPI (122894406).
L-Galactose <=> L-Galactono-1,4-lactone. L-Galactose + NAD+ <=> L-Galactono-1,4-lactone + NADH + H+ (R07675, EC 1.1.1.122). Catalysed by D-threo-aldose 1-dehydrogenase: HSD17B14 (122911851).
Oxaloacetate <=> L-Aspartate. L-Aspartate + 2-Oxoglutarate <=> Oxaloacetate + L-Glutamate (R00355, EC 2.6.1.1). Catalysed by aspartate aminotransferase, cytoplasmic: GOT1; aspartate aminotransferase, mitochondrial: GOT2.
Pyruvate <=> L-Alanine. L-Alanine + 2-Oxoglutarate <=> Pyruvate + L-Glutamate (R00258, EC 2.6.1.2). Catalysed by alanine transaminase: GPT (122904208), GPT2 (122911480).
L-Glutamate <=> N-Acetyl-L-glutamate. Acetyl-CoA + L-Glutamate <=> CoA + N-Acetyl-L-glutamate (R00259, EC 2.3.1.1). Catalysed by N-acetylglutamate synthase: NAGS (122906152).
7,8-Dihydroneopterin 3'-triphosphate <=> 6-Carboxy-5,6,7,8-tetrahydropterin. 7,8-Dihydroneopterin 3'-triphosphate + H2O <=> 6-Carboxy-5,6,7,8-tetrahydropterin + Acetaldehyde + Triphosphate (R09959, EC 4.1.2.50). Catalysed by 6-pyruvoyltetrahydropterin/6-carboxytetrahydropterin synthase: 122889286, PTS.
Acetate <=> Acetyl-CoA. ATP + Acetate + CoA <=> AMP + Diphosphate + Acetyl-CoA (R00235, EC 6.2.1.1). Catalysed by acetyl-CoA synthetase: ACSS2 (122916136), ACSS1 (122916330).
2-Oxo-3-hydroxy-4-phosphobutanoate <=> O-Phospho-4-hydroxy-L-threonine. O-Phospho-4-hydroxy-L-threonine + 2-Oxoglutarate <=> 2-Oxo-3-hydroxy-4-phosphobutanoate + L-Glutamate (R05085, EC 2.6.1.52). Catalysed by phosphoserine aminotransferase: PSAT1.
Pyridoxine phosphate <=> Pyridoxal phosphate. Pyridoxine phosphate + Oxygen <=> Hydrogen peroxide + Pyridoxal phosphate (R00278, EC 1.4.3.5). Catalysed by pyridoxamine 5'-phosphate oxidase: PNPO (122906631).
Thiamin monophosphate <=> Thiamine. Thiamin monophosphate + H2O <=> Thiamine + Orthophosphate (R02135, EC 3.1.3.1, 3.1.3.2). Catalysed by alkaline phosphatase: ALPL, ALPI; low molecular weight phosphotyrosine protein phosphatase: 122895388, ACP1 (122915349).
Thiamine <=> Thiamin diphosphate. ATP + Thiamine <=> AMP + Thiamin diphosphate (R00619, EC 2.7.6.2). Catalysed by thiamine pyrophosphokinase: 122896809, TPK1 (122905174).
L-Tryptophan <=> Tryptamine. L-Tryptophan <=> Tryptamine + CO2 (R00685, EC 4.1.1.105, 4.1.1.28). Catalysed by aromatic-L-amino-acid/L-tryptophan decarboxylase: DDC.
2-trans,6-trans-Farnesal <=> Farnesoic acid. 2-trans,6-trans-Farnesal + NAD+ + H2O <=> Farnesoic acid + NADH + H+ (R08146, EC 1.2.1.3). Catalysed by aldehyde dehydrogenase (NAD+): ALDH2, ALDH3A2, ALDH16A1, ALDH1B1.
L-Threonine <=> 2-Oxobutanoate. L-Threonine <=> 2-Oxobutanoate + Ammonia (R00996, EC 4.3.1.19). Catalysed by L-serine/L-threonine ammonia-lyase: SDSL (122903397), SDS (122903398).
L-Cystathionine <=> L-Cysteine. L-Cystathionine + H2O <=> L-Cysteine + Ammonia + 2-Oxobutanoate (R01001, EC 4.4.1.1). Catalysed by cystathionine gamma-lyase: CTH (122900085).
L-Tyrosine <=> Tyramine. L-Tyrosine <=> Tyramine + CO2 (R00736, EC 4.1.1.28). Catalysed by aromatic-L-amino-acid/L-tryptophan decarboxylase: DDC.
Ammonia <=> L-Glutamine. ATP + L-Glutamate + Ammonia <=> ADP + Orthophosphate + L-Glutamine (R00253, EC 6.3.1.2). Catalysed by glutamine synthetase: 122913694, GLUL (122918595).
(2R)-3-Sulfolactate <=> 3-Sulfopyruvate. (2R)-3-Sulfolactate + NAD+ <=> 3-Sulfopyruvate + NADH + H+ (R07136, EC 1.1.1.37). Catalysed by malate dehydrogenase: MDH1; malate dehydrogenase: MDH2.
N-Acetylornithine <=> L-Ornithine. N-Acetylornithine + H2O <=> Acetate + L-Ornithine (R00669, EC 3.5.1.14). Catalysed by aminoacylase: 122909371.
L-Aspartate <=> beta-Alanine. L-Aspartate <=> beta-Alanine + CO2 (R00489, EC 4.1.1.11, 4.1.1.15). Catalysed by glutamate decarboxylase: GAD2, GAD1, 122903565; sulfinoalanine decarboxylase / aspartate 1-decarboxylase: CSAD (122892254), GADL1 (122910581).
Acetoacetate <=> (R)-3-Hydroxybutanoate. (R)-3-Hydroxybutanoate + NAD+ <=> Acetoacetate + NADH + H+ (R01361, EC 1.1.1.30). Catalysed by 3-hydroxybutyrate dehydrogenase: BDH1 (122908822).
Sarcosine <=> Glycine. Sarcosine + H2O + Oxygen <=> Glycine + Formaldehyde + Hydrogen peroxide (R00610, EC 1.5.3.1). Catalysed by sarcosine oxidase / L-pipecolate oxidase: PIPOX (122906394).
L-Serine <=> Pyruvate. L-Serine <=> Pyruvate + Ammonia (R00220, EC 4.3.1.17, 4.3.1.19). Catalysed by L-serine/L-threonine ammonia-lyase: SDSL, SDS.
Spermine <=> 3-Aminopropanal. Spermine + Oxygen + H2O <=> Spermidine + 3-Aminopropanal + Hydrogen peroxide (R09076, EC 1.5.3.16). Catalysed by spermine oxidase: SMOX (122916235).
3-Aminopropanal <=> beta-Alanine. 3-Aminopropanal + NAD+ + H2O <=> beta-Alanine + NADH + H+ (R00904, EC 1.2.1.3, 1.2.1.5). Catalysed by aldehyde dehydrogenase (NAD+): ALDH2, ALDH3A2, ALDH16A1, ALDH1B1; aldehyde dehydrogenase (NAD(P)+): ALDH3A1 (122907808), 122913198, 122914572; aldehyde dehydrogenase family 9 member A1: ALDH9A1; aldehyde dehydrogenase family 7 member A1: ALDH7A1.
Caffeine <=> 1,7-Dimethylxanthine. Caffeine + NADPH + Oxygen + H+ <=> 1,7-Dimethylxanthine + NADP+ + Formaldehyde + H2O (R07939, EC 1.14.14.1). Catalysed by cytochrome P450 family 1 subfamily A2: 122893016.
dTDP-glucose <=> dTDP-4-oxo-6-deoxy-D-glucose. dTDP-glucose <=> dTDP-4-oxo-6-deoxy-D-glucose + H2O (R06513, EC 4.2.1.46). Catalysed by dTDP-glucose 4,6-dehydratase: TGDS (122907185).
N-Acetyl-alpha-D-galactosamine 1-phosphate <=> UDP-N-acetyl-D-galactosamine. UTP + N-Acetyl-alpha-D-galactosamine 1-phosphate <=> Diphosphate + UDP-N-acetyl-D-galactosamine (R10183, EC 2.7.7.83). Catalysed by UDP-N-acetylglucosamine/UDP-N-acetylgalactosamine diphosphorylase: UAP1L1, UAP1.
Glycerone <=> Glycerone phosphate. ATP + Glycerone <=> ADP + Glycerone phosphate (R01011, EC 2.7.1.29). Catalysed by triose/dihydroxyacetone kinase / FAD-AMP lyase (cyclizing): TKFC (122912978).
L-Arginine <=> Agmatine. L-Arginine <=> Agmatine + CO2 (R00566, EC 4.1.1.19). Catalysed by arginine decarboxylase: AZIN2 (122899719).
(S)-Malate <=> Pyruvate + CO2. (S)-Malate + NADP+ <=> Pyruvate + CO2 + NADPH + H+ (R00216, EC 1.1.1.40). Catalysed by malate dehydrogenase (oxaloacetate-decarboxylating)(NADP+): ME1 (122904985), ME3 (122912515).
Sulfate <=> Adenylyl sulfate. ATP + Sulfate <=> Diphosphate + Adenylyl sulfate (R00529, EC 2.7.7.4). Catalysed by 3'-phosphoadenosine 5'-phosphosulfate synthase: PAPSS1 (122889289), PAPSS2 (122900671).
Adenylyl sulfate <=> 3'-Phosphoadenylyl sulfate. ATP + Adenylyl sulfate <=> ADP + 3'-Phosphoadenylyl sulfate (R00509, EC 2.7.1.25). Catalysed by 3'-phosphoadenosine 5'-phosphosulfate synthase: PAPSS1, PAPSS2.
2,5-Dioxopentanoate <=> 2-Oxoglutarate. 2,5-Dioxopentanoate + NADP+ + H2O <=> 2-Oxoglutarate + NADPH + H+ (R00264, EC 1.2.1.3). Catalysed by aldehyde dehydrogenase (NAD+): ALDH2, ALDH3A2, ALDH16A1, ALDH1B1.
Phenylpyruvate <=> L-Phenylalanine. L-Phenylalanine + 2-Oxoglutarate <=> Phenylpyruvate + L-Glutamate (R00694, EC 2.6.1.1, 2.6.1.5). Catalysed by tyrosine aminotransferase: TAT; aspartate aminotransferase, cytoplasmic: GOT1; aspartate aminotransferase, mitochondrial: GOT2.
alpha-D-Glucose 6-phosphate <=> D-Glucose 1-phosphate. D-Glucose 1-phosphate <=> alpha-D-Glucose 6-phosphate (R00959, EC 5.4.2.2). Catalysed by phosphoglucomutase: PGM1; phosphoglucomutase / phosphopentomutase: PGM2 (122889521).
L-Glutamate 5-semialdehyde <=> L-Glutamate. L-Glutamate 5-semialdehyde + NADP+ + H2O <=> L-Glutamate + NADPH + H+ (R13148, EC 1.2.1.88). Catalysed by 1-pyrroline-5-carboxylate dehydrogenase: ALDH4A1 (122899511).
D-Mannose 6-phosphate <=> 3-Deoxy-D-glycero-D-galacto-non-2-ulopyranosonate 9-phosphate. Phosphoenolpyruvate + D-Mannose 6-phosphate + H2O <=> 3-Deoxy-D-glycero-D-galacto-non-2-ulopyranosonate 9-phosphate + Orthophosphate (R11439, EC 2.5.1.132). Catalysed by sialic acid synthase: NANS.
3-Deoxy-D-glycero-D-galacto-non-2-ulopyranosonate <=> CMP-3-deoxy-D-glycero-D-galacto-non-2-ulopyranosonate. CTP + 3-Deoxy-D-glycero-D-galacto-non-2-ulopyranosonate <=> Diphosphate + CMP-3-deoxy-D-glycero-D-galacto-non-2-ulopyranosonate (R11441, EC 2.7.7.92). Catalysed by N-acylneuraminate/3-deoxy-D-glycero-D-galacto-nononate cytidylyltransferase: CMAS.
UDP-glucuronate <=> UDP-D-xylose. UDP-glucuronate <=> UDP-D-xylose + CO2 (R01384, EC 4.1.1.35). Catalysed by UDP-glucuronate decarboxylase: UXS1 (122916412).
myo-Inositol <=> D-Glucuronate. myo-Inositol + Oxygen <=> D-Glucuronate + H2O (R01184, EC 1.13.99.1). Catalysed by inositol oxygenase: MIOX (122892006).
N-Acetyl-D-glucosamine <=> N-Acetyl-D-glucosamine 6-phosphate. ATP + N-Acetyl-D-glucosamine <=> ADP + N-Acetyl-D-glucosamine 6-phosphate (R01201, EC 2.7.1.59). Catalysed by N-acetylglucosamine kinase: NAGK (122914972).
L-Ornithine <=> Putrescine. L-Ornithine <=> Putrescine + CO2 (R00670, EC 4.1.1.17). Catalysed by ornithine decarboxylase: ODC1 (122915316).
Lc3Cer <=> Paragloboside. UDP-D-galactose + Lc3Cer <=> UDP + Paragloboside (R05977, EC 2.4.1.275, 2.4.1.-). Catalysed by beta-1,4-galactosyltransferase 1: B4GALT1; beta-1,4-galactosyltransferase 2: B4GALT2; beta-1,4-galactosyltransferase 3: 122911724, B4GALT3; beta-1,4-galactosyltransferase 4: B4GALT4 (122908528).
Hexadecanoic acid <=> Palmitoyl-CoA. ATP + Hexadecanoic acid + CoA <=> AMP + Palmitoyl-CoA + Diphosphate (R01280, EC 6.2.1.3). Catalysed by long-chain-fatty-acid---CoA ligase: ACSL1 (122889987), ACSL6 (122892004), ACSL4 (122897557), ACSL5 (122901115), ACSL3 (122902357); long-chain-fatty-acid---CoA ligase: ACSBG1 (122893655), 122910808, 122910809.

Name of this pathway: Metabolic pathways - Neogale vison (American mink)
KEGG pathway nvs01100
